Thiamine metabolism in an organism or community that the file does not name
Subsystem of 24_shewanella_putrefaciens_gca_900636665 (hariszaf/metabolic_toy_model), a genome-scale metabolic model of an organism or community that the file does not name. It holds 7 reactions and 4 genes.
The model file names no subsystems; reactions are grouped by the subsystem or pathway that their identifiers have in BiGG, VMH, KEGG or MetaCyc, so a group may be only a fragment of its pathway.

1. ATP:4-amino-5-hydroxymethyl-2-methylpyrimidine 5-phosphotransferase (rxn02484_c0), EC 2.7.1.49
   ATP + Toxopyrimidine → ADP + H+ + 4-Amino-5-phosphomethyl-2-methylpyrimidine  (cytosol)
   Genes: ENSB:hKoMHY3uzLl3rdg

2. ATP:4-amino-2-methyl-5-phosphomethylpyrimidine phosphotransferase (rxn03108_c0), EC 2.7.4.7
   ATP + H+ + 4-Amino-5-phosphomethyl-2-methylpyrimidine → ADP + 4-Amino-2-methyl-5-diphosphomethylpyrimidine  (cytosol)
   Genes: ENSB:hKoMHY3uzLl3rdg

3. 2-methyl-4-amino-5-hydroxymethylpyrimidine-diphosphate:4-methyl-5-(2-phosphoethyl)-thiazole 2-methyl-4-aminopyridine-5-methenyltransferase (rxn02305_c0), EC 2.5.1.3
   4-Methyl-5--2-phosphoethyl-thiazole + 4-Amino-2-methyl-5-diphosphomethylpyrimidine → PPi + Thiamine phosphate  (cytosol)
   Genes: ENSB:hKoMHY3uzLl3rdg

4. ATP:thiamin-phosphate phosphotransferase (rxn00438_c0), EC 2.7.4.16
   ATP + H+ + Thiamine phosphate → ADP + TPP  (cytosol)
   Genes: ENSB:DFSrHID4cgYS8za

5. thiamine-phosphate diphosphorylase (rxn23042_c0), EC 2.5.1.3
   2 H+ + 4-Amino-2-methyl-5-diphosphomethylpyrimidine + 2-(2-Carboxy-4-methylthiazol-5-yl)ethyl phosphate → CO2 + PPi + Thiamine phosphate  (cytosol)
   Genes: ENSB:hKoMHY3uzLl3rdg

6. thiC (gene name) (rxn20643_c0), EC 4.1.99.17
   S-Adenosyl-L-methionine + AIR ⇌ Formate + L-Methionine + H+ + CO + 4-Amino-5-phosphomethyl-2-methylpyrimidine + 5'-Deoxyadenosine  (cytosol)
   Genes: ENSB:8U0NiJGGb6p7Who

7. 1-Deoxy-D-xylulose-5-phosphate pyruvate-lyase (carboxylating) (rxn03909_c0), EC 2.2.1.7
   Pyruvate + H+ + Glyceraldehyde3-phosphate → CO2 + 1-deoxy-D-xylulose5-phosphate  (cytosol)
   Genes: ENSB:3AeBzx-OS4sHV23